One subsystem of The Consensus Genome-Scale Metabolic Model of Yeast (hongzhonglu/digital_cell_course), a genome-scale metabolic model of Saccharomyces cerevisiae S288C: 15 reactions and 20 genes.

1. deoxyribokinase, EC 2.7.1.15
   2-deoxy-D-ribose + ATP -> 2-deoxy-D-ribose 5-phosphate + ADP + H+  (cytoplasm)
   Genes: RBK1 [YCR036W]
   KEGG R02750; MetaNetX MNXR97781

2. phosphoglucomutase, EC 5.4.2.2
   D-glucose 6-phosphate <-> D-glucose 1-phosphate  (cytoplasm)
   Genes: PGM2 [YMR105C] or PGM1 [YKL127W]
   Evidence: PMID 18042468, 8119301
   KEGG R08639; MetaNetX MNXR102548

3. phosphopentomutase, EC 5.4.2.2, 5.4.2.7
   alpha-D-ribose 1-phosphate(2-) <-> ribose-5-phosphate  (cytoplasm)
   Genes: PGM1 [YKL127W] or PGM2 [YMR105C] or PRM15 [YMR278W]
   MetaNetX MNXR103115

4. phosphoribosylpyrophosphate synthetase, EC 2.7.6.1
   ATP + ribose-5-phosphate -> AMP + H+ + PRPP  (cytoplasm)
   Genes: (PRS1 [YKL181W] and PRS2 [YER099C]) or (PRS1 [YKL181W] and PRS3 [YHL011C]) or (PRS1 [YKL181W] and PRS4 [YBL068W]) or (PRS2 [YER099C] and PRS5 [YOL061W]) or (PRS4 [YBL068W] and PRS5 [YOL061W])
   Evidence: PMID 10212224
   MetaNetX MNXR103215

5. ribose-5-phosphate isomerase, EC 5.3.1.6
   D-ribulose 5-phosphate <-> ribose-5-phosphate  (cytoplasm)
   Genes: RKI1 [YOR095C]
   Evidence: PMID 9763699
   MetaNetX MNXR104084

6. transketolase 1, EC 2.2.1.1
   D-xylulose 5-phosphate + ribose-5-phosphate <-> glyceraldehyde 3-phosphate + sedoheptulose 7-phosphate  (cytoplasm)
   Genes: TKL2 [YBR117C] or TKL1 [YPR074C]
   Evidence: PMID 8268320
   MetaNetX MNXR104868

7. transaldolase, EC 2.2.1.2
   glyceraldehyde 3-phosphate + sedoheptulose 7-phosphate <-> D-erythrose 4-phosphate + D-fructose 6-phosphate  (cytoplasm)
   Genes: NQM1 [YGR043C] or TAL1 [YLR354C]
   Evidence: PMID 8300619
   MetaNetX MNXR124173

8. transketolase 2, EC 2.2.1.1
   D-erythrose 4-phosphate + D-xylulose 5-phosphate <-> D-fructose 6-phosphate + glyceraldehyde 3-phosphate  (cytoplasm)
   Genes: TKL2 [YBR117C] or TKL1 [YPR074C]
   MetaNetX MNXR124172

9. ribokinase, EC 2.7.1.15
   ATP + D-ribose -> ADP + H+ + ribose-5-phosphate  (cytoplasm)
   Genes: RBK1 [YCR036W]
   Evidence: PMID 1964349
   KEGG R01051; MetaNetX MNXR103431
   Note: KEGG ID curated (PR #220)

10. D-Gluconate:NADP+ 5-oxidoreductase, EC 1.1.1.-, 1.1.1.69
   H+ + NADPH + 5-dehydro-D-gluconate -> NADP(+) + D-gluconate  (cytoplasm)
   KEGG R01740; MetaNetX MNXR95065
   Note: added after the Biolog update (PR #149); rhea:23936;5-dehydro-D-gluconate_C Source

11. glucose 6-phosphate dehydrogenase, EC 1.1.1.49
   D-glucose 6-phosphate + NADP(+) -> 6-O-phosphono-D-glucono-1,5-lactone + H+ + NADPH  (cytoplasm)
   Genes: ZWF1 [YNL241C]
   Evidence: PMID 2269430
   KEGG R00835; MetaNetX MNXR99907

12. 6-phosphogluconolactonase, EC 3.1.1.31
   6-O-phosphono-D-glucono-1,5-lactone + H2O -> 6-phospho-D-gluconate + H+  (cytoplasm)
   Genes: SOL4 [YGR248W] or SOL3 [YHR163W]
   Evidence: PMID 14454532
   KEGG R02035; MetaNetX MNXR102539

13. phosphogluconate dehydrogenase, EC 1.1.1.44
   6-phospho-D-gluconate + NADP(+) -> CO2 + D-ribulose 5-phosphate + NADPH  (cytoplasm)
   Genes: GND2 [YGR256W] or GND1 [YHR183W]
   Evidence: PMID 24626
   KEGG R01528; MetaNetX MNXR100389

14. ribulose 5-phosphate 3-epimerase, EC 5.1.3.1
   D-ribulose 5-phosphate <-> D-xylulose 5-phosphate  (cytoplasm)
   Genes: RPE1 [YJL121C]
   Evidence: PMID 9032985
   KEGG R01529; MetaNetX MNXR104083

15. 6-phosphogluconate phosphatase, EC 3.1.3.-, 3.1.3.2, 3.1.3.29
   6-phospho-D-gluconate + H2O -> phosphate + D-gluconate  (cytoplasm)
   MetaNetX MNXR123213
   Note: metabolites observed in metabolomics data (PR #156) | model.S(610,3928) curated (PR #222)

Genes: SOL4, SOL3, RBK1, ZWF1, PGM2, PGM1, GND2, GND1, PRM15, PRS1, PRS2, PRS3, PRS4, PRS5, RKI1, RPE1, NQM1, TAL1, TKL2, TKL1

Subsystem: Pentose phosphate pathway